326522.8 (emmamglass/ProbioticsAndWomensHealth): fatty acid beta-oxidation II (peroxisome)
Organism: Neisseria animaloris
3 reactions and 2 genes.
The model file names no subsystems; reactions are grouped by the subsystem or pathway that their identifiers have in BiGG, VMH, KEGG or MetaCyc, so a group may be only a fragment of its pathway.
Identifiers like fnu:FN1424 are KEGG genes, often of other species, which seem to stand in for this genome's matching genes.

1. Acyl-Coa Oxidase (rxn35693_c), EC 1.3.3.6
   Hexanoyl-CoA + O2 → (2E)-Hexenoyl-CoA + H2O2  (cytosol)
   Genes: fnu:FN1424 or sphz:E3D81_05400

2. Acyl-Coa Oxidase (rxn35692_c), EC 1.3.3.6
   Myristoyl-CoA + O2 → H2O2 + (2E)-Tetradecenoyl-CoA  (cytosol)
   Genes: sphz:E3D81_05400

3. Acyl-Coa Oxidase (rxn35691_c), EC 1.3.3.6
   O2 + Palmitoyl-CoA → H2O2 + (2E)-Hexadecenoyl-CoA  (cytosol)
   Genes: sphz:E3D81_05400